One subsystem of 1196172.3 (emmamglass/PATHGENN), a genome-scale metabolic model of Listeria monocytogenes serotype 4b str. 02-1289: 64 reactions and 55 genes.
The model file names no subsystems; reactions are grouped by the subsystem or pathway that their identifiers have in BiGG, VMH, KEGG or MetaCyc, so a group may be only a fragment of its pathway.
Gene identifiers with a prefix, such as lmf:LMOf2365_1864, appear to be sequence matches in KEGG and can belong to other species.

1. CARBPSYN-RXN, EC 6.3.5.5
   H2CO3 + H2O + 2 ATP + L-Glutamine → Carbamoylphosphate + 2 ADP + Phosphate + L-Glutamate + 2 H+  (cytosol)
   Genes: lmf:LMOf2365_1864 or lmf:LMOf2365_1863 or haxi:HAALTHF_04080n

2. ASPCARBTRANS-RXN, EC 2.1.3.2
   L-Aspartate + Carbamoylphosphate → N-Carbamoyl-L-aspartate + Phosphate + H+  (cytosol)
   Genes: smag:AN936_04810 or lmf:LMOf2365_1866

3. Dihydroorotase, EC 3.5.2.3
   H+ + N-Carbamoyl-L-aspartate ⇌ H2O + S-Dihydroorotate  (cytosol)
   Genes: lmf:LMOf2365_1865

4. (S)-Dihydroorotate:Nad+ Oxidoreductase, EC 1.3.1.14, 1.3.3.2
   S-Dihydroorotate + NAD ⇌ Orotate + NADH + H+  (cytosol)
   Genes: tsu:Tresu_2513 or trl:A3L10_06880 or lmf:LMOf2365_1861

5. OPRT, EC 2.4.2.10
   PPi + H+ + Orotidylic acid ⇌ PRPP + Orotate  (cytosol)
   Genes: lmf:LMOf2365_1859

6. UMP diphosphorylase, EC 2.4.2.9
   Uracil + PRPP → UMP + PPi + H+  (cytosol)
   Genes: lmf:LMOf2365_1868 or lmo:lmo2538

7. Ump Kinase, EC 2.7.4.14, 2.7.4.22, 2.7.4.4
   ATP + H+ + UMP ⇌ ADP + UDP  (cytosol)
   Genes: lmo:lmo1313 or lmf:LMOf2365_1968

8. Rxnqt-4150, EC 3.1.3.5
   H2O + UMP → Phosphate + Uridine  (cytosol)
   Genes: pdh:B9T62_01610 or bck:BCO26_2186 or lmf:LMOf2365_0148

9. Uridine:Phosphate Alpha-D-Ribosyltransferase, EC 2.4.2.2, 2.4.2.3
   Uridine + Phosphate ⇌ Ribose 1-phosphate + Uracil  (cytosol)
   Genes: lmf:LMOf2365_2016

10. deoxyuridine:orthophosphate 2-deoxy-D-ribosyltransferase, EC 2.4.2.1, 2.4.2.23, 2.4.2.3
   Phosphate + Deoxyuridine ⇌ Uracil + deoxyribose-1-phosphate  (cytosol)
   Genes: lmf:LMOf2365_2016 or lmf:LMOf2365_1983 or lmo:lmo1856

11. 5-ribosyluracil 5-phosphate synthetase, EC 3.2.-.-, 4.2.1.70
   Uracil + ribose-5-phosphate ⇌ Pseudouridine 5'-phosphate + H2O  (cytosol)
   Genes: lmt:LMRG_01503

12. ATP:pseudouridine 5'-phosphotransferase, EC 2.7.1.83
   Pseudouridine + ATP ⇌ ADP + H+ + Pseudouridine 5'-phosphate  (cytosol)
   Genes: lmf:LMOf2365_2311

13. Thymidine:Phosphate Deoxy-Alpha-D-Ribosyltransferase, EC 2.4.2.2, 2.4.2.4
   Phosphate + Thymidine ⇌ deoxyribose-1-phosphate + Thymine  (cytosol)
   Genes: lmf:LMOf2365_2016

14. 5-Methylcytosine aminohydrolase, EC 3.5.4.1
   5-Methylcytosine + H2O + H+ ⇌ Thymine + NH3  (cytosol)
   Genes: sfa:Sfla_2548

15. Cytidine:orthophosphate alpha-D-ribosyltransferase, EC 2.4.2.2
   Cytosine + Ribose 1-phosphate → Cytidine + Phosphate  (cytosol)
   Genes: lmf:LMOf2365_2016

16. Cytidine Deaminase, EC 3.5.4.5
   H2O + H+ + Cytidine ⇌ NH3 + Uridine  (cytosol)
   Genes: sagp:V193_04415 or lmo:lmo1463

17. ITP:uridine 5'-phosphotransferase, EC 2.7.1.48
   ITP + Uridine ⇌ H+ + IDP + UMP  (cytosol)
   Genes: lmf:LMOf2365_1516

18. ITP:cytidine 5'-phosphotransferase, EC 2.7.1.48
   ITP + Cytidine ⇌ CMP + H+ + IDP  (cytosol)
   Genes: lmf:LMOf2365_1516

19. dUTP:uridine 5'-phosphotransferase, EC 2.7.1.48
   Uridine + dUTP ⇌ H+ + UMP + dUDP  (cytosol)
   Genes: lmf:LMOf2365_1516

20. dGTP:uridine 5'-phosphotransferase, EC 2.7.1.48
   dGTP + Uridine ⇌ H+ + UMP + dGDP  (cytosol)
   Genes: lmf:LMOf2365_1516

21. GTP:uridine 5'-phosphotransferase, EC 2.7.1.48
   GTP + Uridine ⇌ GDP + H+ + UMP  (cytosol)
   Genes: lmf:LMOf2365_1516

22. UTP:uridine 5'-phosphotransferase, EC 2.7.1.48
   UTP + Uridine ⇌ UDP + H+ + UMP  (cytosol)
   Genes: lmf:LMOf2365_1516

23. dCTP:uridine 5'-phosphotransferase, EC 2.7.1.48
   Uridine + dCTP ⇌ H+ + UMP + dCDP  (cytosol)
   Genes: lmf:LMOf2365_1516

24. dTTP:uridine 5'-phosphotransferase, EC 2.7.1.48
   Uridine + TTP ⇌ H+ + UMP + dTDP  (cytosol)
   Genes: lmf:LMOf2365_1516

25. ATP:uridine 5'-phosphotransferase, EC 2.7.1.48
   ATP + Uridine ⇌ ADP + H+ + UMP  (cytosol)
   Genes: lmf:LMOf2365_1516

26. dATP:uridine 5'-phosphotransferase, EC 2.7.1.48
   dATP + Uridine ⇌ H+ + UMP + dADP  (cytosol)
   Genes: lmf:LMOf2365_1516

27. dATP:cytidine 5'-phosphotransferase, EC 2.7.1.48
   dATP + Cytidine ⇌ CMP + H+ + dADP  (cytosol)
   Genes: lmf:LMOf2365_1516

28. dTTP:cytidine 5'-phosphotransferase, EC 2.7.1.48
   TTP + Cytidine ⇌ dTDP + CMP + H+  (cytosol)
   Genes: lmf:LMOf2365_1516

29. Dtdp Phosphotransferase, EC 2.7.4.6
   ATP + dTDP ⇌ ADP + TTP  (cytosol)
   Genes: lmf:LMOf2365_1958

30. Thymidylate Kinase, EC 2.7.4.12, 2.7.4.13, 2.7.4.9
   ATP + H+ + dTMP ⇌ ADP + dTDP  (cytosol)
   Genes: lmt:LMRG_02240

31. 2'-Deoxycytidine diphosphate:oxidized-thioredoxin 2'-oxidoreductase, EC 1.17.4.1
   CDP + trdrd ⇌ dCDP + H2O + trdox  (cytosol)
   Genes: lmf:LMOf2365_2186 or naa:Nps_03390 or lmo:lmo2155

32. dCTP:cytidine 5'-phosphotransferase, EC 2.7.1.48
   dCTP + Cytidine ⇌ CMP + H+ + dCDP  (cytosol)
   Genes: lmf:LMOf2365_1516

33. Dcdp Phosphotransferase, EC 2.7.4.6
   ATP + dCDP ⇌ ADP + dCTP  (cytosol)
   Genes: lmf:LMOf2365_1958

34. dCTP nucleotidohydrolase, EC 3.6.1.12, 3.6.1.65, 3.6.1.9
   dCTP + H2O → PPi + 2 H+ + dCMP  (cytosol)
   Genes: tgr:Tgr7_0591

35. 5'-Nucleotidase (Dcmp), EC 3.1.3.-, 3.1.3.5
   dCMP + H2O → Deoxycytidine + Phosphate  (cytosol)
   Genes: pam:PANA_2639 or pdh:B9T62_01610 or bck:BCO26_2186 or lmf:LMOf2365_0148

36. Deoxycytidine aminohydrolase, EC 3.5.4.14, 3.5.4.5
   H2O + H+ + Deoxycytidine ⇌ NH3 + Deoxyuridine  (cytosol)
   Genes: sagp:V193_04415 or lmo:lmo1463

37. ATP:deoxyuridine 5'-phosphotransferase, EC 2.7.1.21
   ATP + Deoxyuridine ⇌ ADP + H+ + dUMP  (cytosol)
   Genes: lmf:LMOf2365_2517

38. 5'-Nucleotidase (Dump), EC 3.1.3.5
   H2O + dUMP → Deoxyuridine + Phosphate  (cytosol)
   Genes: pam:PANA_2639 or pdh:B9T62_01610 or bck:BCO26_2186 or lmf:LMOf2365_0148

39. Dcmp Aminohydrolase, EC 3.5.4.12
   H2O + H+ + dCMP ⇌ NH3 + dUMP  (cytosol)
   Genes: lmf:LMOf2365_1502

40. ATP:dUMP phosphotransferase, EC 2.7.4.4, 2.7.4.9
   ATP + H+ + dUMP ⇌ ADP + dUDP  (cytosol)
   Genes: lmt:LMRG_02240

41. 2'-Deoxyuridine 5'-diphosphate:oxidized-thioredoxin, EC 1.17.4.1
   UDP + trdrd ⇌ dUDP + H2O + trdox  (cytosol)
   Genes: lmf:LMOf2365_2186 or naa:Nps_03390 or lmo:lmo2155

42. dUTP:cytidine 5'-phosphotransferase, EC 2.7.1.48
   dUTP + Cytidine ⇌ CMP + H+ + dUDP  (cytosol)
   Genes: lmf:LMOf2365_1516

43. Dudp Phosphotransferase, EC 2.7.4.6
   ATP + dUDP ⇌ ADP + dUTP  (cytosol)
   Genes: lmf:LMOf2365_1958

44. Dutp Pyrophosphatase, EC 3.6.1.19, 3.6.1.23
   dUTP + H2O → dUMP + PPi + 2 H+  (cytosol)
   Genes: gct:GC56T3_0826 or lmf:LMOf2365_1248 or ntr:B0W44_04475 or lmoz:LM1816_17575

45. 5,10-Methylenetetrahydrofolate:dUMP C-methyltransferase, EC 2.1.1.45
   5-10-Methylenetetrahydrofolate + dUMP → dTMP + Dihydrofolate  (cytosol)
   Genes: lmf:LMOf2365_1904

46. 5'-nucleotidase (dTMP), EC 3.1.3.35, 3.1.3.5
   dTMP + H2O → Thymidine + Phosphate  (cytosol)
   Genes: pam:PANA_2639 or pdh:B9T62_01610 or bck:BCO26_2186 or lmf:LMOf2365_0148

47. ATP:thymidine 5'-phosphotransferase, EC 2.7.1.21
   Thymidine + ATP ⇌ dTMP + ADP + H+  (cytosol)
   Genes: lmf:LMOf2365_2517

48. Thioredoxin Reductase (Nadph), EC 1.6.4.5, 1.8.1.9
   trdox + NADPH + H+ ⇌ trdrd + NADP  (cytosol)
   Genes: chg:AXF12_10775 or git:C6V83_10585 or nom:AAT17_03620 or cte:CT1512 or mgi:Mflv_0987 or mvq:MYVA_2637 or lmo:lmo2478 or elm:ELI_0642 or hcv:FTV88_2844 or rop:ROP_71870

49. Cytidylate Kinase, EC 2.7.4.14, 2.7.4.25
   ATP + H+ + dCMP ⇌ ADP + dCDP  (cytosol)
   Genes: lmf:LMOf2365_1968

50. dCDP nucleotidohydrolase, EC 3.6.1.12, 3.6.1.6
   H2O + dCDP → Phosphate + 2 H+ + dCMP  (cytosol)
   Genes: tgr:Tgr7_0591

51. dGTP:cytidine 5'-phosphotransferase, EC 2.7.1.48
   dGTP + Cytidine ⇌ CMP + H+ + dGDP  (cytosol)
   Genes: lmf:LMOf2365_1516

52. UTP:cytidine 5'-phosphotransferase, EC 2.7.1.48
   UTP + Cytidine ⇌ UDP + CMP + H+  (cytosol)
   Genes: lmf:LMOf2365_1516

53. ATP:cytidine 5'-phosphotransferase, EC 2.7.1.-, 2.7.1.213, 2.7.1.48
   ATP + Cytidine ⇌ ADP + CMP + H+  (cytosol)
   Genes: lmf:LMOf2365_1516

54. GTP:cytidine 5'-phosphotransferase, EC 2.7.1.-, 2.7.1.48
   GTP + Cytidine ⇌ GDP + CMP + H+  (cytosol)
   Genes: lmf:LMOf2365_1516

55. 3-Hydroxypropionate:Nadp+ Oxidoreductase, EC 1.1.1.-, 1.1.1.298
   Hydracrylic acid + NADP ⇌ NADPH + H+ + 3-Oxopropanoate  (cytosol)
   Genes: kpd:CW740_11320 or lok:Loa_02425

56. Cytosine aminohydrolase, EC 3.5.4.1
   Cytosine + H2O + H+ → NH3 + Uracil  (cytosol)
   Genes: sfa:Sfla_2548

57. ODCase, EC 4.1.1.23
   Orotidylic acid + H+ → CO2 + UMP  (cytosol)
   Genes: lmf:LMOf2365_1860

58. Cytidine-5'-Monophosphate Phosphohydrolase, EC 3.1.3.5, 3.1.3.91
   CMP + H2O → Phosphate + Cytidine  (cytosol)
   Genes: pdh:B9T62_01610 or bck:BCO26_2186 or lmf:LMOf2365_0148

59. ATP:UDP phosphotransferase, EC 2.7.4.6
   ATP + UDP ⇌ ADP + UTP  (cytosol)
   Genes: lmf:LMOf2365_1958

60. CTP synthase, EC 6.3.4.2
   H2O + ATP + L-Glutamine + UTP → ADP + Phosphate + L-Glutamate + CTP + 2 H+  (cytosol)
   Genes: lmf:LMOf2365_2531 or hhm:BN341_18130

61. ATP:CDP phosphotransferase, EC 2.7.4.6
   ATP + CDP ⇌ ADP + CTP  (cytosol)
   Genes: lmf:LMOf2365_1958

62. Utp:Ammonia Ligase (Adp-Forming), EC 6.3.4.2
   ATP + NH3 + UTP → ADP + Phosphate + CTP + 2 H+  (cytosol)
   Genes: lmf:LMOf2365_2531 or hhm:BN341_18130

63. Atp:2'-Deoxy-5-Hydroxymethylcytidine-5'-Diphosphate Phosphotransferase, EC 2.7.4.6
   2'-Deoxy-5-hydroxymethylcytidine-5'-diphosphate + ATP ⇌ 2'-Deoxy-5-hydroxymethylcytidine-5'-triphosphate + ADP  (cytosol)
   Genes: lmf:LMOf2365_1958

64. Cytidylate Kinase, EC 2.7.4.14, 2.7.4.25
   ATP + CMP + H+ ⇌ ADP + CDP  (cytosol)
   Genes: lmf:LMOf2365_1968

Subsystem: Pyrimidine metabolism